One subsystem of AGORA 1.03 Enterococcus gallinarum EG2, a genome-scale metabolic model of Enterococcus gallinarum EG2: 23 reactions and 16 genes.

1. dihydroxy-acid dehydratase (2,3-dihydroxy-3-methylbutanoate), EC 4.2.1.9
   (R)-2,3-Dihydroxy-3-methylbutanoate -> 3-methyl-2-oxobutanoate + H2O  (cytosol)
   Genes: 565653.4.peg.1083

2. 3-methyl-2-oxobutanoate synthase
   3-Carboxy-3-hydroxy-4-methylpentanoate + CoA + H+ <-> 3-methyl-2-oxobutanoate + Acetyl-CoA + H2O  (cytosol)
   Genes: 565653.4.peg.866

3. 2-oxoisovalerate dehydrogenase (acylating; 3-methyl-2-oxobutanoate), EC 1.2.1.25
   3-methyl-2-oxobutanoate + CoA + NAD+ -> CO2 + isobutyryl-CoA(4-) + NADH  (cytosol)

4. Valine Transaminase, EC 2.6.1.42, 2.6.1.6
   2-Oxoglutarate + L-valine <-> 3-methyl-2-oxobutanoate + L-glutamate(1-)  (cytosol)
   Genes: 565653.4.peg.1291

5. Isoleucine Transaminase, EC 2.6.1.42
   2-Oxoglutarate + L-isoleucine <-> 3-methyl-2-oxopentanoate + L-glutamate(1-)  (cytosol)
   Genes: 565653.4.peg.1291

6. 2-oxoisovalerate dehydrogenase (acylating; 3-methyl-2-oxopentanoate), EC 1.2.1, 1.2.1.25
   3-methyl-2-oxopentanoate + CoA + NAD+ -> 2-methylbutanoyl-CoA(4-) + CO2 + NADH  (cytosol)
   Genes: unknown gene

7. Leucine Transaminase, EC 2.6.1.42, 2.6.1.6, 2.6.1.67
   2-Oxoglutarate + L-leucine <-> 4-methyl-2-oxopentanoate + L-glutamate(1-)  (cytosol)
   Genes: 565653.4.peg.1291

8. 2-oxoisovalerate dehydrogenase (acylating; 4-methyl-2-oxopentaoate), EC 1.2.1, 1.2.1.25
   4-methyl-2-oxopentanoate + CoA + NAD+ <-> CO2 + Isovaleryl-CoA + NADH  (cytosol)
   Genes: unknown gene

9. 3-isopropylmalate dehydrogenase (EC 1.1.1.85)
   3-Carboxy-2-hydroxy-4-methylpentanoate + NAD+ <-> 3-Carboxy-4-methyl-2-oxopentanoate + H+ + NADH  (cytosol)
   Genes: 565653.4.peg.867

10. 2-Oxo-4-methyl-3-carboxypentanoate decarboxylation, EC 1.1.1.85
   3-Carboxy-4-methyl-2-oxopentanoate + H+ -> 4-methyl-2-oxopentanoate + CO2  (cytosol)
   Genes: g.2381.peg.2835

11. 3-isopropylmalate dehydratase, EC 4.2.1.33
   3-Carboxy-2-hydroxy-4-methylpentanoate <-> 2-Isopropylmaleate + H2O  (cytosol)
   Genes: 565653.4.peg.868 or 565653.4.peg.869

12. 2-isopropylmalate hydratase, EC 4.2.1.33
   2-Isopropylmaleate + H2O <-> 3-Carboxy-3-hydroxy-4-methylpentanoate  (cytosol)
   Genes: ((g.2381.peg.2148)) or ((g.2381.peg.2032)) or ((g.2381.peg.2032) and (g.2381.peg.2148))

13. ketol-acid reductoisomerase (2,3-dihydroxy-3-methylbutanoate), EC 1.1.1.383, 1.1.1.86
   (R)-2,3-Dihydroxy-3-methylbutanoate + NADP+ <-> (S)-2-Acetolactate + H+ + NADPH  (cytosol)
   Genes: 565653.4.peg.1086

14. 2-Acetolactate pyruvate-lyase (carboxylating), EC 2.2.1.6
   (S)-2-Acetolactate + Thiamine diphosphate <-> Hydroxy ethyl Thiamin diphosphate + pyruvate  (cytosol)
   Genes: 565653.4.peg.1084 or 565653.4.peg.1085 or 565653.4.peg.1942

15. (S)-2-Aceto-2-hydroxybutanoate pyruvate-lyase (carboxylating)
   2-Oxobutanoate + Hydroxy ethyl Thiamin diphosphate <-> (S)-2-Aceto-2-hydroxybutanoate + Thiamine diphosphate  (cytosol)
   Genes: 565653.4.peg.1084 or 565653.4.peg.1085 or 565653.4.peg.1942

16. (S)-2-Aceto-2-hydroxybutanoate isomerase
   (S)-2-Aceto-2-hydroxybutanoate <-> (R)-3-Hydroxy-3-methyl-2-oxopentanoate  (cytosol)
   Genes: ((g.2381.peg.112)) or ((g.2381.peg.112))

17. (R)-2,3-Dihydroxy-3-methylpentanoate:NADP+ oxidoreductase
   (R)-2,3-Dihydroxy-3-methylpentanoate + NADP+ <-> (R)-3-Hydroxy-3-methyl-2-oxopentanoate + H+ + NADPH  (cytosol)
   Genes: ((g.2381.peg.112)) or ((g.2381.peg.112))

18. ketol-acid reductoisomerase (2-Acetolactate), EC 1.1.1.86
   (S)-2-Aceto-2-hydroxybutanoate + H+ + NADPH <-> (R)-2,3-Dihydroxy-3-methylpentanoate + NADP+  (cytosol)
   Genes: 565653.4.peg.1086

19. Dihydroxy-acid dehydratase (2,3-dihydroxy-3-methylpentanoate), EC 4.2.1.9
   (R)-2,3-Dihydroxy-3-methylpentanoate -> 3-methyl-2-oxopentanoate + H2O  (cytosol)
   Genes: 565653.4.peg.1083

20. pyruvatethiamin diphosphate acetaldehydetransferase
   H+ + pyruvate + Thiamine diphosphate -> CO2 + Hydroxy ethyl Thiamin diphosphate  (cytosol)
   Genes: 565653.4.peg.1084 or 565653.4.peg.1085 or 565653.4.peg.1942

21. Lipoamide synthase
   S-Acetyldihydrolipoamide + Thiamine diphosphate -> Hydroxy ethyl Thiamin diphosphate + lipoamide  (cytosol)
   Genes: (g.2381.peg.434) and (g.2381.peg.202)

22. (S)-2-Acetolactate isomerase
   (S)-2-Acetolactate <-> 2-Oxo-3-hydroxyisovalerate  (cytosol)
   Genes: g.2381.peg.112

23. ketol-acid reductoisomerase (2,3-dihydroxy-3-methylbutanoate)
   (R)-2,3-Dihydroxy-3-methylbutanoate + NADP+ <-> 2-Oxo-3-hydroxyisovalerate + H+ + NADPH  (cytosol)
   Genes: 565653.4.peg.1086

Genes: g.2381.peg.112, 565653.4.peg.866, 565653.4.peg.1084, 565653.4.peg.1085, 565653.4.peg.1942, 565653.4.peg.1083, 565653.4.peg.1291, 565653.4.peg.867, 565653.4.peg.868, 565653.4.peg.869, g.2381.peg.2148, g.2381.peg.2032, 565653.4.peg.1086, g.2381.peg.434, g.2381.peg.202, g.2381.peg.2835

Subsystem: Valine, leucine, and isoleucine metabolism